A KEGG organism pathway
Organism: Aquitalea sp. USM4 (Prokaryotes > Bacteria > Betaproteobacteria > Aquitalea)
Projected from a reference pathway through KEGG orthologs, so not all of it need apply to this organism.

[Reaction sequence 1]
1) alpha-D-Glucose => alpha-D-Glucose 6-phosphate. ATP + alpha-D-Glucose <=> ADP + alpha-D-Glucose 6-phosphate (R01786, EC 2.7.1.2). Catalysed by glucokinase: DKK66_06705.
2) alpha-D-Glucose 6-phosphate <=> D-Fructose 6-phosphate (R13199, EC 5.3.1.9). Catalysed by glucose-6-phosphate isomerase: DKK66_06695, DKK66_18140.
3) D-Fructose 6-phosphate => D-Fructose 1,6-bisphosphate. ATP + D-Fructose 6-phosphate <=> ADP + D-Fructose 1,6-bisphosphate (R00756, EC 2.7.1.11). Catalysed by ATP-dependent phosphofructokinase / diphosphate-dependent phosphofructokinase: DKK66_01765.
4) D-Fructose 1,6-bisphosphate <=> Glycerone phosphate + D-Glyceraldehyde 3-phosphate (R01068, EC 4.1.2.13). Catalysed by fructose-bisphosphate aldolase, class II: DKK66_07385.
5) Glycerone phosphate <=> D-Glyceraldehyde 3-phosphate. D-Glyceraldehyde 3-phosphate <=> Glycerone phosphate (R01015, EC 5.3.1.1). Catalysed by triosephosphate isomerase (TIM): DKK66_04555.
6) D-Glyceraldehyde 3-phosphate <=> 3-Phospho-D-glyceroyl phosphate. D-Glyceraldehyde 3-phosphate + Orthophosphate + NAD+ <=> 3-Phospho-D-glyceroyl phosphate + NADH + H+ (R01061, EC 1.2.1.12). Catalysed by glyceraldehyde 3-phosphate dehydrogenase (phosphorylating): gap (DKK66_07370), gap (DKK66_08665).
7) 3-Phospho-D-glyceroyl phosphate <=> 3-Phospho-D-glycerate. ATP + 3-Phospho-D-glycerate <=> ADP + 3-Phospho-D-glyceroyl phosphate (R01512, EC 2.7.2.3). Catalysed by phosphoglycerate kinase: pgk (DKK66_07375).
8) 3-Phospho-D-glycerate <=> 2-Phospho-D-glycerate. 2-Phospho-D-glycerate <=> 3-Phospho-D-glycerate (R01518, EC 5.4.2.11, 5.4.2.12). Catalysed by 2,3-bisphosphoglycerate-independent phosphoglycerate mutase: DKK66_03635; 2,3-bisphosphoglycerate-dependent phosphoglycerate mutase: DKK66_15170.
9) 2-Phospho-D-glycerate <=> Phosphoenolpyruvate. 2-Phospho-D-glycerate <=> Phosphoenolpyruvate + H2O (R00658, EC 4.2.1.11). Catalysed by enolase 1/2/3: DKK66_12525.
10) Phosphoenolpyruvate => Pyruvate. ATP + Pyruvate <=> ADP + Phosphoenolpyruvate (R00200, EC 2.7.1.40). Catalysed by pyruvate kinase: pyk (DKK66_07910).

[Reaction sequence 2]
1) Acetyl-CoA + Oxaloacetate <=> Citrate. Citrate + CoA <=> Acetyl-CoA + H2O + Oxaloacetate (R00351, EC 2.3.3.1, 2.3.3.5). Catalysed by citrate synthase: gltA (DKK66_03095); 2-methylcitrate synthase: DKK66_15650.
2) Citrate => Isocitrate. Citrate <=> cis-Aconitate + H2O (R01325, EC 4.2.1.3). Catalysed by aconitate hydratase 2 / 2-methylisocitrate dehydratase: acnB (DKK66_18310). Then: Isocitrate <=> cis-Aconitate + H2O (R01900, EC 4.2.1.3). Catalysed by aconitate hydratase 2 / 2-methylisocitrate dehydratase: acnB. Alternatively: Citrate <=> Isocitrate (R01324, EC 4.2.1.3). Catalysed by aconitate hydratase 2 / 2-methylisocitrate dehydratase: acnB.
3) Isocitrate => 2-Oxoglutarate. Isocitrate + NADP+ <=> Oxalosuccinate + NADPH + H+ (R01899, EC 1.1.1.42). Catalysed by isocitrate dehydrogenase: DKK66_10585, DKK66_10590. Then: Oxalosuccinate <=> 2-Oxoglutarate + CO2 (R00268, EC 1.1.1.42). Catalysed by isocitrate dehydrogenase: DKK66_10585, DKK66_10590. Alternatively: Isocitrate + NADP+ <=> 2-Oxoglutarate + CO2 + NADPH + H+ (R00267, EC 1.1.1.42). Catalysed by isocitrate dehydrogenase: DKK66_10585, DKK66_10590.
4) 2-Oxoglutarate + Enzyme N6-(lipoyl)lysine => [Dihydrolipoyllysine-residue succinyltransferase] S-succinyldihydrolipoyllysine. 2-Oxoglutarate + Thiamin diphosphate <=> 3-Carboxy-1-hydroxypropyl-ThPP + CO2 (R00621, EC 1.2.4.2). Catalysed by 2-oxoglutarate dehydrogenase E1 component: sucA (DKK66_03090). Then: 3-Carboxy-1-hydroxypropyl-ThPP + Enzyme N6-(lipoyl)lysine <=> [Dihydrolipoyllysine-residue succinyltransferase] S-succinyldihydrolipoyllysine + Thiamin diphosphate (R03316, EC 1.2.4.2). Catalysed by 2-oxoglutarate dehydrogenase E1 component: sucA. Alternatively: 2-Oxoglutarate + Enzyme N6-(lipoyl)lysine <=> [Dihydrolipoyllysine-residue succinyltransferase] S-succinyldihydrolipoyllysine + CO2 (R01700, EC 1.2.4.2). Catalysed by 2-oxoglutarate dehydrogenase E1 component: sucA.
5) [Dihydrolipoyllysine-residue succinyltransferase] S-succinyldihydrolipoyllysine => Succinyl-CoA + Enzyme N6-(dihydrolipoyl)lysine. Succinyl-CoA + Enzyme N6-(dihydrolipoyl)lysine <=> CoA + [Dihydrolipoyllysine-residue succinyltransferase] S-succinyldihydrolipoyllysine (R02570, EC 2.3.1.61). Catalysed by 2-oxoglutarate dehydrogenase E2 component (dihydrolipoamide succinyltransferase): DKK66_03085.
6) Enzyme N6-(dihydrolipoyl)lysine => Enzyme N6-(lipoyl)lysine. Enzyme N6-(dihydrolipoyl)lysine + NAD+ <=> Enzyme N6-(lipoyl)lysine + NADH + H+ (R07618, EC 1.8.1.4). Catalysed by dihydrolipoyl dehydrogenase: lpdA (DKK66_03075), lpdA (DKK66_08560).
7) Succinyl-CoA <=> Succinate. ATP + Succinate + CoA <=> ADP + Orthophosphate + Succinyl-CoA (R00405, EC 6.2.1.5). Catalysed by succinyl-CoA synthetase alpha subunit: DKK66_03065; succinyl-CoA synthetase beta subunit: DKK66_03070. Alternatively: Succinyl-CoA + Acetate <=> Acetyl-CoA + Succinate (R10343, EC 2.8.3.18). Catalysed by succinyl-CoA:acetate CoA-transferase: DKK66_02465.
8) Succinate <=> Fumarate. Quinone + Succinate <=> Hydroquinone + Fumarate (R02164, EC 1.3.5.1). Catalysed by succinate dehydrogenase flavoprotein subunit: sdhA (DKK66_03110); succinate dehydrogenase iron-sulfur subunit: sdhB (DKK66_03105); succinate dehydrogenase cytochrome b subunit: sdhC (DKK66_03120); succinate dehydrogenase membrane anchor subunit: sdhD (DKK66_03115).
9) Fumarate <=> (S)-Malate. (S)-Malate <=> Fumarate + H2O (R01082, EC 4.2.1.2). Catalysed by fumarate hydratase, class I: DKK66_12395.
10) (S)-Malate <=> Oxaloacetate. (S)-Malate + NAD+ <=> Oxaloacetate + NADH + H+ (R00342, EC 1.1.1.37). Catalysed by malate dehydrogenase: DKK66_03130.

[Reaction sequence 3]
1) Oxaloacetate + Propanoyl-CoA <=> 2-Methylcitrate. 2-Methylcitrate + CoA <=> Propanoyl-CoA + Oxaloacetate + H2O (R00931, EC 2.3.3.5). Catalysed by 2-methylcitrate synthase: DKK66_15650.
2) 2-Methylcitrate => 2-Methyl-trans-aconitate. 2-Methylcitrate <=> 2-Methyl-trans-aconitate + H2O (R11263, EC 4.2.1.117). Catalysed by 2-methylcitrate dehydratase (2-methyl-trans-aconitate forming): acnD (DKK66_15645).
3) 2-Methyl-trans-aconitate <=> (Z)-But-2-ene-1,2,3-tricarboxylate (R11264, EC 5.3.3.-). Catalysed by 2-methylaconitate isomerase: prpF (DKK66_15640).
4) (Z)-But-2-ene-1,2,3-tricarboxylate <=> (2S,3R)-3-Hydroxybutane-1,2,3-tricarboxylate. (2S,3R)-3-Hydroxybutane-1,2,3-tricarboxylate <=> (Z)-But-2-ene-1,2,3-tricarboxylate + H2O (R04425, EC 4.2.1.99). Catalysed by aconitate hydratase 2 / 2-methylisocitrate dehydratase: acnB.
5) (2S,3R)-3-Hydroxybutane-1,2,3-tricarboxylate <=> Succinate. (2S,3R)-3-Hydroxybutane-1,2,3-tricarboxylate <=> Pyruvate + Succinate (R00409, EC 4.1.3.30). Catalysed by isocitrate/methylisocitrate lyase: DKK66_11925; methylisocitrate lyase: DKK66_15655.
6) Succinate <=> Fumarate. Reaction R02164 (sdhA, sdhB, sdhC, sdhD), as in step 8 of reaction sequence 2.
7) Fumarate <=> (S)-Malate. Reaction R01082 (DKK66_12395), as in step 9 of reaction sequence 2.
8) (S)-Malate <=> Oxaloacetate. Reaction R00342 (DKK66_03130), as in step 10 of reaction sequence 2.

[Reaction sequence 4]
1) D-Fructose 6-phosphate + D-Glyceraldehyde 3-phosphate <=> D-Erythrose 4-phosphate + D-Xylulose 5-phosphate (R01067, EC 2.2.1.1). Catalysed by transketolase: tkt (DKK66_07365).
2) D-Erythrose 4-phosphate + D-Fructose 6-phosphate <=> Sedoheptulose 7-phosphate + D-Glyceraldehyde 3-phosphate. Sedoheptulose 7-phosphate + D-Glyceraldehyde 3-phosphate <=> D-Erythrose 4-phosphate + D-Fructose 6-phosphate (R08575, EC 2.2.1.2). Catalysed by transaldolase: tal (DKK66_08690), tal (DKK66_17380).
3) Sedoheptulose 7-phosphate + D-Glyceraldehyde 3-phosphate <=> D-Ribose 5-phosphate + D-Xylulose 5-phosphate (R01641, EC 2.2.1.1). Catalysed by transketolase: tkt.
4) D-Xylulose 5-phosphate <=> D-Ribulose 5-phosphate. D-Ribulose 5-phosphate <=> D-Xylulose 5-phosphate (R01529, EC 5.1.3.1). Catalysed by ribulose-phosphate 3-epimerase: DKK66_19495.
5) D-Ribulose 5-phosphate <=> D-Ribose 5-phosphate. D-Ribose 5-phosphate <=> D-Ribulose 5-phosphate (R01056, EC 5.3.1.6). Catalysed by ribose 5-phosphate isomerase A: DKK66_02790.

[Reaction sequence 5]
1) Acetyl-CoA + Oxaloacetate <=> Citrate. Reaction R00351 (gltA, DKK66_15650), as in step 1 of reaction sequence 2.
2) Citrate => cis-Aconitate. Reaction R01325 (acnB), as in step 2 of reaction sequence 2.
3) cis-Aconitate => Isocitrate. Reaction R01900 (acnB), as in step 2 of reaction sequence 2.
4) Isocitrate => Glyoxylate. Isocitrate <=> Succinate + Glyoxylate (R00479, EC 4.1.3.1). Catalysed by isocitrate/methylisocitrate lyase: DKK66_11925.
5) Acetyl-CoA + Glyoxylate <=> (S)-Malate. (S)-Malate + CoA <=> Acetyl-CoA + H2O + Glyoxylate (R00472, EC 2.3.3.9). Catalysed by malate synthase: DKK66_11905.
6) (S)-Malate <=> Oxaloacetate. Reaction R00342 (DKK66_03130), as in step 10 of reaction sequence 2.

[Reaction sequence 6]
1) beta-D-Glucose 6-phosphate => D-Glucono-1,5-lactone 6-phosphate. beta-D-Glucose 6-phosphate + NADP+ <=> D-Glucono-1,5-lactone 6-phosphate + NADPH + H+ (R02736, EC 1.1.1.363, 1.1.1.49). Catalysed by glucose-6-phosphate 1-dehydrogenase: zwf (DKK66_06715).
2) D-Glucono-1,5-lactone 6-phosphate => 6-Phospho-D-gluconate. D-Glucono-1,5-lactone 6-phosphate + H2O <=> 6-Phospho-D-gluconate (R02035, EC 3.1.1.31). Catalysed by 6-phosphogluconolactonase: pgl (DKK66_06710).
3) 6-Phospho-D-gluconate => 2-Dehydro-3-deoxy-6-phospho-D-gluconate. 6-Phospho-D-gluconate <=> 2-Dehydro-3-deoxy-6-phospho-D-gluconate + H2O (R02036, EC 4.2.1.12). Catalysed by phosphogluconate dehydratase: DKK66_06720.
4) 2-Dehydro-3-deoxy-6-phospho-D-gluconate <=> D-Glyceraldehyde 3-phosphate + Pyruvate (R05605, EC 4.1.2.14). Catalysed by 2-dehydro-3-deoxyphosphogluconate aldolase / (4S)-4-hydroxy-2-oxoglutarate aldolase: DKK66_06725.

[Reaction sequence 7]
1) Glycine + Lipoylprotein <=> [Protein]-S8-aminomethyldihydrolipoyllysine + CO2 (R03425, EC 1.4.4.2). Catalysed by glycine cleavage system P protein (glycine dehydrogenase): gcvP (DKK66_12695).
2) [Protein]-S8-aminomethyldihydrolipoyllysine + Tetrahydrofolate <=> Dihydrolipoylprotein + 5,10-Methylenetetrahydrofolate + Ammonia (R04125, EC 2.1.2.10). Catalysed by glycine cleavage system T protein (aminomethyltransferase): gcvT (DKK66_12680).
3) Dihydrolipoylprotein => Lipoylprotein. Dihydrolipoylprotein + NAD+ <=> Lipoylprotein + NADH + H+ (R03815, EC 1.8.1.4). Catalysed by dihydrolipoyl dehydrogenase: lpdA.
4) From the substrate of step 2: Glycine + Tetrahydrofolate => Ammonia + 5,10-Methylenetetrahydrofolate. Glycine + Tetrahydrofolate + NAD+ <=> 5,10-Methylenetetrahydrofolate + Ammonia + CO2 + NADH + H+ (R01221, EC 1.4.1.27). Catalysed by glycine cleavage system P protein (glycine dehydrogenase): gcvP; dihydrolipoyl dehydrogenase: lpdA; glycine cleavage system T protein (aminomethyltransferase): gcvT; glycine cleavage system H protein: gcvH (DKK66_12685).

[Reaction sequence 8]
1) L-Serine => O-Acetyl-L-serine. L-Serine + Acetyl-CoA <=> O-Acetyl-L-serine + CoA (R00586, EC 2.3.1.30). Catalysed by serine O-acetyltransferase: cysE (DKK66_06170), DKK66_18355.
2) O-Acetyl-L-serine + Hydrogen sulfide => L-Cysteine. O-Acetyl-L-serine + Hydrogen sulfide <=> L-Cysteine + Acetate (R00897, EC 2.5.1.47). Catalysed by cysteine synthase: cysK (DKK66_02560), DKK66_05180.

[Reaction sequence 9]
1) Acetyl-CoA <=> Acetyl phosphate. Acetyl-CoA + Orthophosphate <=> CoA + Acetyl phosphate (R00230, EC 2.3.1.8). Catalysed by phosphate acetyltransferase: DKK66_11125; phosphate acetyltransferase: DKK66_15880.
2) Acetyl phosphate <=> Acetate. ATP + Acetate <=> ADP + Acetyl phosphate (R00315, EC 2.7.2.1). Catalysed by acetate kinase: DKK66_11120, DKK66_15885.

[Reaction sequence 10 (genes listed for only part of it)]
1) CO2 + D-Ribulose 1,5-bisphosphate => 3-Phospho-D-glycerate. Reaction R00024. No gene is listed for this step.
2) 3-Phospho-D-glycerate <=> 3-Phospho-D-glyceroyl phosphate. Reaction R01512 (pgk), as in step 7 of reaction sequence 1.
3) 3-Phospho-D-glyceroyl phosphate <=> D-Glyceraldehyde 3-phosphate. Reaction R01061 (gap), as in step 6 of reaction sequence 1.
4) D-Glyceraldehyde 3-phosphate <=> Glycerone phosphate. Reaction R01015 (DKK66_04555), as in step 5 of reaction sequence 1.
5) D-Glyceraldehyde 3-phosphate + Glycerone phosphate <=> D-Fructose 1,6-bisphosphate. Reaction R01068 (DKK66_07385), as in step 4 of reaction sequence 1.
6) D-Fructose 1,6-bisphosphate => D-Fructose 6-phosphate. D-Fructose 1,6-bisphosphate + H2O <=> D-Fructose 6-phosphate + Orthophosphate (R00762, EC 3.1.3.11). Catalysed by fructose-1,6-bisphosphatase I: DKK66_18325.
7) D-Fructose 6-phosphate + D-Glyceraldehyde 3-phosphate <=> D-Erythrose 4-phosphate + D-Xylulose 5-phosphate. Reaction R01067 (tkt), as in step 1 of reaction sequence 4.
8) D-Erythrose 4-phosphate + Glycerone phosphate => Sedoheptulose 1,7-bisphosphate. Sedoheptulose 1,7-bisphosphate <=> Glycerone phosphate + D-Erythrose 4-phosphate (R01829, EC 4.1.2.13). Catalysed by fructose-bisphosphate aldolase, class II: DKK66_07385.
9) From the product of step 7: D-Erythrose 4-phosphate + D-Fructose 6-phosphate <=> Sedoheptulose 7-phosphate + D-Glyceraldehyde 3-phosphate. Reaction R08575 (tal), as in step 2 of reaction sequence 4.
10) From the product of step 8: Sedoheptulose 1,7-bisphosphate => Sedoheptulose 7-phosphate. Reaction R01845. No gene is listed for this step.
11) Sedoheptulose 7-phosphate + D-Glyceraldehyde 3-phosphate <=> D-Ribose 5-phosphate + D-Xylulose 5-phosphate. Reaction R01641 (tkt), as in step 3 of reaction sequence 4.
12) D-Ribose 5-phosphate <=> D-Ribulose 5-phosphate. Reaction R01056 (DKK66_02790), as in step 5 of reaction sequence 4.
13) From the product of step 11: D-Xylulose 5-phosphate <=> D-Ribulose 5-phosphate. Reaction R01529 (DKK66_19495), as in step 4 of reaction sequence 4.
14) D-Ribulose 5-phosphate => D-Ribulose 1,5-bisphosphate. Reaction R01523. No gene is listed for this step.

[Reaction sequence 11 (genes listed for only part of it)]
1) Glycine => L-Serine. 5,10-Methylenetetrahydrofolate + Glycine + H2O <=> Tetrahydrofolate + L-Serine (R00945, EC 2.1.2.1). Catalysed by glycine hydroxymethyltransferase: glyA (DKK66_02700).
2) L-Serine => Hydroxypyruvate. Reaction R00588. No gene is listed for this step.
3) Hydroxypyruvate => D-Glycerate. D-Glycerate + NAD+ <=> Hydroxypyruvate + NADH + H+ (R01388, EC 1.1.1.29). Catalysed by glycerate dehydrogenase: DKK66_04240.
4) D-Glycerate => 2-Phospho-D-glycerate. Reaction R08572. No gene is listed for this step.
5) 2-Phospho-D-glycerate <=> Phosphoenolpyruvate. Reaction R00658 (DKK66_12525), as in step 9 of reaction sequence 1.
6) Phosphoenolpyruvate => Oxaloacetate. Orthophosphate + Oxaloacetate <=> H2O + Phosphoenolpyruvate + CO2 (R00345, EC 4.1.1.31). Catalysed by phosphoenolpyruvate carboxylase: DKK66_06850.
7) Oxaloacetate <=> (S)-Malate. Reaction R00342 (DKK66_03130), as in step 10 of reaction sequence 2.
8) (S)-Malate => L-Malyl-CoA. Reaction R01256. No gene is listed for this step.
9) L-Malyl-CoA <=> Glyoxylate. Reaction R00473. No gene is listed for this step.
10) Glyoxylate => Glycine. Reaction R00588. No gene is listed for this step.

[Reaction sequence 12 (genes listed for only part of it)]
1) 3-Phospho-D-glycerate => 3-Phosphonooxypyruvate. Reaction R01513. No gene is listed for this step.
2) 3-Phosphonooxypyruvate => O-Phospho-L-serine. O-Phospho-L-serine + 2-Oxoglutarate <=> 3-Phosphonooxypyruvate + L-Glutamate (R04173, EC 2.6.1.52). Catalysed by phosphoserine aminotransferase: DKK66_17255.
3) O-Phospho-L-serine => L-Serine. O-Phospho-L-serine + H2O <=> L-Serine + Orthophosphate (R00582, EC 3.1.3.3). Catalysed by phosphoserine phosphatase: serB (DKK66_12060).

[Further reactions]
- Acetyl-CoA => Malonyl-CoA. ATP + Acetyl-CoA + HCO3- <=> ADP + Orthophosphate + Malonyl-CoA (R00742, EC 6.4.1.2). Catalysed by acetyl-CoA carboxylase, biotin carboxylase subunit: accC (DKK66_03975), DKK66_15310; acetyl-CoA carboxylase carboxyl transferase subunit alpha: DKK66_00015; acetyl-CoA carboxylase carboxyl transferase subunit beta: DKK66_14370; acetyl-CoA carboxylase biotin carboxyl carrier protein: DKK66_03970, DKK66_15315.
- (S)-3-Hydroxybutanoyl-CoA <=> Acetoacetyl-CoA. (S)-3-Hydroxybutanoyl-CoA + NAD+ <=> Acetoacetyl-CoA + NADH + H+ (R01975, EC 1.1.1.35). Catalysed by 3-hydroxyacyl-CoA dehydrogenase: DKK66_00090.
- Acetoacetyl-CoA <=> Acetyl-CoA. 2 Acetyl-CoA <=> CoA + Acetoacetyl-CoA (R00238, EC 2.3.1.9). Catalysed by acetyl-CoA C-acetyltransferase: DKK66_00305, DKK66_13935, DKK66_14275.
- Pyruvate => Phosphoenolpyruvate. ATP + Pyruvate + H2O <=> AMP + Phosphoenolpyruvate + Orthophosphate (R00199, EC 2.7.9.2). Catalysed by pyruvate, water dikinase: DKK66_11370.
- Acetoacetyl-CoA <=> (R)-3-Hydroxybutanoyl-CoA. (R)-3-Hydroxybutanoyl-CoA + NADP+ <=> Acetoacetyl-CoA + NADPH + H+ (R01977, EC 1.1.1.36). Catalysed by acetoacetyl-CoA reductase: DKK66_18165.
- (R)-3-Hydroxybutanoyl-CoA <=> Crotonoyl-CoA. (R)-3-Hydroxybutanoyl-CoA <=> Crotonoyl-CoA + H2O (R03027, EC 4.2.1.55). Catalysed by 3-hydroxybutyryl-CoA dehydratase: DKK66_04330.
- Hydrogen peroxide => Oxygen. 2 Hydrogen peroxide <=> Oxygen + 2 H2O (R00009, EC 1.11.1.6). Catalysed by catalase: DKK66_17575.
- beta-D-Glucose 6-phosphate => D-Glucono-1,5-lactone 6-phosphate. beta-D-Glucose 6-phosphate + NAD+ <=> D-Glucono-1,5-lactone 6-phosphate + NADH + H+ (R10907, EC 1.1.1.363). Catalysed by glucose-6-phosphate 1-dehydrogenase: zwf.
- Acetate => Acetyl-CoA. ATP + Acetate + CoA <=> AMP + Diphosphate + Acetyl-CoA (R00235, EC 6.2.1.1). Catalysed by acetyl-CoA synthetase: acs (DKK66_01865).
- 10-Formyltetrahydrofolate => 5,10-Methenyltetrahydrofolate. 5,10-Methenyltetrahydrofolate + H2O <=> 10-Formyltetrahydrofolate + H+ (R01655, EC 3.5.4.9). Catalysed by methylenetetrahydrofolate dehydrogenase (NADP+) / methenyltetrahydrofolate cyclohydrolase: DKK66_13605.
- 5,10-Methenyltetrahydrofolate => 5,10-Methylenetetrahydrofolate. 5,10-Methylenetetrahydrofolate + NADP+ <=> 5,10-Methenyltetrahydrofolate + NADPH (R01220, EC 1.5.1.5). Catalysed by methylenetetrahydrofolate dehydrogenase (NADP+) / methenyltetrahydrofolate cyclohydrolase: DKK66_13605.
- 5,10-Methylenetetrahydrofolate => 5-Methyltetrahydrofolate. 5-Methyltetrahydrofolate + NAD+ <=> 5,10-Methylenetetrahydrofolate + NADH + H+ (R07168, EC 1.5.1.54). Catalysed by methylenetetrahydrofolate reductase (NADH): metF (DKK66_10295).
- 3-Oxopropanoate => Acetyl-CoA. 3-Oxopropanoate + CoA + NAD+ <=> Acetyl-CoA + CO2 + NADH + H+ (R00705, EC 1.2.1.18, 1.2.1.27). Catalysed by malonate-semialdehyde dehydrogenase (acetylating) / methylmalonate-semialdehyde dehydrogenase: mmsA (DKK66_02370), mmsA (DKK66_13920), mmsA (DKK66_14750).
- 3-Oxopropanoate => Acetyl-CoA. 3-Oxopropanoate + CoA + NADP+ <=> Acetyl-CoA + CO2 + NADPH + H+ (R00706, EC 1.2.1.18). Catalysed by malonate-semialdehyde dehydrogenase (acetylating) / methylmalonate-semialdehyde dehydrogenase: mmsA.
- 2-Dehydro-3-deoxy-D-gluconate => 2-Dehydro-3-deoxy-6-phospho-D-gluconate. ATP + 2-Dehydro-3-deoxy-D-gluconate <=> ADP + 2-Dehydro-3-deoxy-6-phospho-D-gluconate (R01541, EC 2.7.1.45). Catalysed by 2-dehydro-3-deoxygluconokinase: DKK66_10920.
- (S)-Malate <=> Pyruvate + CO2. (S)-Malate + NADP+ <=> Pyruvate + CO2 + NADPH + H+ (R00216, EC 1.1.1.40). Catalysed by malate dehydrogenase (oxaloacetate-decarboxylating)(NADP+): DKK66_01130, DKK66_17855, DKK66_18820.
- D-Ribose 5-phosphate <=> 5-Phospho-alpha-D-ribose 1-diphosphate. ATP + D-Ribose 5-phosphate <=> AMP + 5-Phospho-alpha-D-ribose 1-diphosphate (R01049, EC 2.7.6.1). Catalysed by ribose-phosphate pyrophosphokinase: DKK66_10040.
- Pyruvate => Acetyl-CoA. Pyruvate + CoA + NAD+ <=> Acetyl-CoA + CO2 + NADH + H+ (R00209, EC 1.2.1.104). Catalysed by pyruvate dehydrogenase E1 component: aceE (DKK66_08550); dihydrolipoyl dehydrogenase: lpdA; pyruvate dehydrogenase E2 component (dihydrolipoyllysine-residue acetyltransferase): aceF (DKK66_08555).
- (S)-3-Hydroxybutanoyl-CoA <=> Acetoacetyl-CoA. (S)-3-Hydroxybutanoyl-CoA + NADP+ <=> Acetoacetyl-CoA + NADPH + H+ (R01976, EC 1.1.1.157). Catalysed by 3-hydroxybutyryl-CoA dehydrogenase: DKK66_13925.
- 2-Oxoglutarate => Succinyl-CoA. 2-Oxoglutarate + CoA + NAD+ <=> Succinyl-CoA + CO2 + NADH + H+ (R08549, EC 1.2.1.105). Catalysed by 2-oxoglutarate dehydrogenase E1 component: sucA; dihydrolipoyl dehydrogenase: lpdA; 2-oxoglutarate dehydrogenase E2 component (dihydrolipoamide succinyltransferase): DKK66_03085.
- alpha-D-Glucose 6-phosphate <=> beta-D-Fructose 6-phosphate (R02740, EC 5.3.1.9). Catalysed by glucose-6-phosphate isomerase: DKK66_06695, DKK66_18140.
- L-Serine => Ammonia + Pyruvate. L-Serine <=> Pyruvate + Ammonia (R00220, EC 4.3.1.17, 4.3.1.19). Catalysed by L-serine dehydratase: DKK66_15540; threonine dehydratase: ilvA (DKK66_17660).
- Ammonia => Carbamoyl phosphate. ATP + Ammonia + HCO3- <=> ADP + Carbamoyl phosphate + H2O (R00150, EC 2.7.2.2). Catalysed by carbamate kinase: arcC (DKK66_04190), arcC (DKK66_12675).
- Formate => CO2. Formate + NAD+ <=> H+ + CO2 + NADH (R00519, EC 1.17.1.9). Catalysed by formate dehydrogenase major subunit: DKK66_03725, fdnG (DKK66_03730), DKK66_10885; formate dehydrogenase iron-sulfur subunit: fdxH (DKK66_03735), DKK66_10880; formate dehydrogenase subunit delta: DKK66_10890; formate dehydrogenase subunit gamma: DKK66_03740, DKK66_10875.
- D-Gluconic acid => 6-Phospho-D-gluconate. ATP + D-Gluconic acid <=> ADP + 6-Phospho-D-gluconate (R01737, EC 2.7.1.12). Catalysed by gluconokinase: DKK66_00290.
- Formaldehyde => Formate. S-Formylglutathione + H2O <=> Formate + Glutathione (R00527, EC 3.1.2.12). Catalysed by S-formylglutathione hydrolase: fghA (DKK66_07250).
- Formaldehyde => Formate. Formaldehyde + NAD+ + H2O <=> Formate + NADH + H+ (R00604, EC 1.2.1.46). Catalysed by glutathione-independent formaldehyde dehydrogenase: fdhA (DKK66_10870).
- Formaldehyde => Formate. S-(Hydroxymethyl)glutathione + NAD+ <=> S-Formylglutathione + NADH + H+ (R06983, EC 1.1.1.284). Catalysed by S-(hydroxymethyl)glutathione dehydrogenase / alcohol dehydrogenase: DKK66_07245.

This pathway is Carbon metabolism - Aquitalea sp. USM4.
KEGG pathway aqs01200
Class: Pathway map

Carbon metabolism is the most basic aspect of life. This map presents an overall view of central carbon metabolism, where the number of carbons is shown for each compound denoted by a circle, excluding a cofactor (CoA, CoM, THF, or THMPT) that is replaced by an asterisk. The map contains carbon utilization pathways of glycolysis (map00010), pentose phosphate pathway (map00030), and citrate cycle (map00020), and six known carbon fixation pathways (map00710 and map00720) as well as some pathways of methane metabolism (map00680). The six carbon fixation pathways are: (1) reductive pentose phosphate cycle (Calvin cycle) in plants and cyanobacteria that perform oxygenic photosynthesis, (2) reductive citrate cycle in photosynthetic green sulfur bacteria and some chemolithoautotrophs, (3) 3-hydroxypropionate bi-cycle in photosynthetic green nonsulfur bacteria, two variants of 4-hydroxybutyrate pathways in Crenarchaeota called (4) hydroxypropionate-hydroxybutyrate cycle and (5) dicarboxylate-hydroxybutyrate cycle, and (6) reductive acetyl-CoA pathway in methanogenic bacteria.

[Modules complete in this genome]
- Cysteine biosynthesis, serine => cysteine (M00021)
- Citrate cycle, first carbon oxidation, oxaloacetate => 2-oxoglutarate (M00010)
- Citrate cycle, second carbon oxidation, 2-oxoglutarate => oxaloacetate (M00011)
- Glyoxylate cycle (M00012)
- Glycolysis, core module involving three-carbon compounds (M00002)
- PRPP biosynthesis, ribose-5P => PRPP (M00005)
- Glycolysis (Embden-Meyerhof pathway), glucose => pyruvate (M00001)
- Pentose phosphate pathway, non-oxidative phase, fructose-6P => ribose-5P (M00007)
- Entner-Doudoroff pathway, glucose-6P => glyceraldehyde-3P + pyruvate (M00008)
- Citrate cycle (TCA cycle, Krebs cycle) (M00009)
- Glycine cleavage system (M00621)
- Phosphate acetyltransferase-acetate kinase pathway, acetyl-CoA => acetate (M00579)
- CAM (Crassulacean acid metabolism), dark (M00168)
- Pyruvate oxidation, pyruvate => acetyl-CoA (M00307)
- Methylcitrate cycle (M00982)
